One subsystem of AGORA2 Bifidobacterium breve ERR2230051, a genome-scale metabolic model of Bifidobacterium breve ERR2230051, version 2.01: 8 reactions and 6 genes.

1. Erythrose 4-phosphate dehydrogenase, EC 1.2.1.72
   D-Erythrose 4-phosphate + H2O + NAD+ <=> 4-Phospho-D-erythronate + 2 H+ + NADH  (cytosol)
   Genes: ERR2230051.contigs.RAST.CDS.1755

2. Pyridoxine biosynthesis glutamine amidotransferase, EC 2.4.2.-
   Glyceraldehyde 3-phosphate + L-glutamine + D-ribulose 5-phosphate(2-) => L-glutamate + 3 H2O + H+ + phosphate + Pyridoxal 5-phosphate  (cytosol)
   Genes: ERR2230051.contigs.RAST.CDS.57 or ERR2230051.contigs.RAST.CDS.58

3. O-Phospho-4-hydroxy-L-threonine:2-oxoglutarate aminotransferase, EC 2.6.1.52
   L-glutamate + 2-Oxo-3-hydroxy-4-phosphobutanoate <=> 2-Oxoglutarate + O-Phospho-4-hydroxy-L-threonine  (cytosol)
   Genes: ERR2230051.contigs.RAST.CDS.1143

4. 4-Hydroxy-L-threonine synthase, EC 4.2.3.1
   H2O + O-Phospho-4-hydroxy-L-threonine => 4-Hydroxy-L-threonine + phosphate  (cytosol)
   Genes: ERR2230051.contigs.RAST.CDS.870

5. Pyridoxamine Kinase, EC 2.7.1.35
   ATP + Pyridoxamine => ADP + H+ + Pyridoxamine 5-phosphate  (cytosol)
   Genes: ERR2230051.contigs.RAST.CDS.756

6. Pyridoxine Kinase, EC 2.7.1.35
   ATP + Pyridoxine => ADP + H+ + Pyridoxine 5-phosphate  (cytosol)
   Genes: ERR2230051.contigs.RAST.CDS.756

7. Pyridoxamine:Oxygen Oxidoreductase (Deaminating), EC 1.4.3.5
   H2O + O2 + Pyridoxamine <=> Hydrogen peroxide + Ammonium + Pyridoxal  (cytosol)

8. Pyridoxal Kinase, EC 2.7.1.35
   ATP + Pyridoxal => ADP + H+ + Pyridoxal 5-phosphate  (cytosol)
   Genes: ERR2230051.contigs.RAST.CDS.756

Genes: ERR2230051.contigs.RAST.CDS.870, ERR2230051.contigs.RAST.CDS.1755, ERR2230051.contigs.RAST.CDS.1143, ERR2230051.contigs.RAST.CDS.57, ERR2230051.contigs.RAST.CDS.58, ERR2230051.contigs.RAST.CDS.756

Subsystem: Vitamin B6 metabolism